Klebsiella pneumoniae MGH 78578 SEED model (ModelSEED/ProjectNotebooks): Sucrose utilization
Organism: Klebsiella pneumoniae subsp. pneumoniae MGH 78578
3 reactions and 4 genes.

1. Raffinose fructohydrolase, EC 3.2.1.26
   H2O + Melitose <=> D-Fructose + Melibiose  (cytosol)
   Genes: (peg.3264) or (peg.518)

2. ATP:D-fructose 6-phosphotransferase, EC 2.7.1.1
   ATP + D-Fructose <=> ADP + D-fructose-6-phosphate  (cytosol)
   Genes: (peg.3585) or (peg.521)

3. Sucrose 6-phosphate fructohydrolase, EC 3.2.1.26
   H2O + 6-Phosphosucrose <=> D-glucose-6-phosphate + D-Fructose  (cytosol)
   Genes: (peg.3264) or (peg.518)